AGORA2 Escherichia coli KTE153: Propanoate metabolism
Organism: Escherichia coli KTE153
16 reactions and 32 genes.

1. 2-Hydroxybutyrate:NAD+ Oxidoreductase (2HBO), EC 1.1.1.27
   2-Hydroxybutyrate + Nicotinamide adenine dinucleotide <-> 2-Oxobutanoate + proton + Nicotinamide adenine dinucleotide - reduced  (cytosol)
   Genes: WKA_RS04760 or WKA_RS12600
   Rhea 36374; KEGG R01000; MetaNetX MNXR94796

2. 2-Oxobutanoate formate lyase (OBTFL), EC 2.3.1.54
   2-Oxobutanoate + Coenzyme A -> Formate + Propanoyl-CoA  (cytosol)
   Genes: (WKA_RS02885 or WKA_RS18565 or WKA_RS07315) or WKA_RS07315
   MetaNetX MNXR3938

3. 2-Methylcitrate Synthase (MCITS), EC 2.3.3.5
   Water + Oxaloacetate + Propanoyl-CoA -> 2-methylcitrate(3-) + Coenzyme A + proton  (cytosol)
   Genes: (WKA_RS20765 or WP_001285915.1) or WKA_RS02575
   Rhea 23783; KEGG R00931; MetaNetX MNXR101417

4. 2-methylcitrate dehydratase (MCITD), EC 4.2.1.79
   2-methylcitrate(3-) -> (Z)-but-2-ene-1,2,3-tricarboxylate + Water  (cytosol)
   Genes: WP_001275885.1 or WKA_RS20760
   MetaNetX MNXR33677

5. 2-methylisocitrate dehydratase (MICITD), EC 4.2.1.99
   (Z)-but-2-ene-1,2,3-tricarboxylate + Water -> (2S,3R)-3-hydroxybutane-1,2,3-tricarboxylate  (cytosol)

6. methylisocitrate lyase (MCITL2), EC 4.1.3.30
   (2S,3R)-3-hydroxybutane-1,2,3-tricarboxylate <-> Pyruvate + Succinate  (cytosol)
   Genes: WKA_RS20770 or WP_000052186.1
   MetaNetX MNXR3442

7. Malonyl CoA pyruvate carboxytransferase (MALCOAPYRCT)
   Malonyl-CoA + Pyruvate <-> Acetyl-CoA + Oxaloacetate  (cytosol)
   Genes: WKA_RS01245
   MetaNetX MNXR14578

8. S 2 Methyl 3 oxopropanoyl CoA pyruvate carboxyltransferase (PYRCT)
   (S)-methylmalonyl-CoA(5-) + Pyruvate <-> Oxaloacetate + Propanoyl-CoA  (cytosol)
   Genes: WKA_RS01245
   MetaNetX MNXR84576

9. Propanoyl-CoA:acetyl-CoA C-acyltransferase (PPCOACAT)
   choloyl-CoA(4-) + Propanoyl-CoA <-> 3alpha,7alpha,12alpha-trihydroxy-24-oxo-5beta-cholestan-26-oyl-CoA(4-) + Coenzyme A  (cytosol)
   Genes: WP_001298545.1 or WKA_RS20740

10. Phosphate acetyltransferase (PTA2), EC 2.3.1.8
   hydrogenphosphate + Propanoyl-CoA -> Coenzyme A + Propanoyl phosphate  (cytosol)
   Genes: WP_000584522.1 or WP_000086709.1 or WKA_RS11205
   MetaNetX MNXR4501

11. Propionate kinase (PPAKr), EC 2.7.2.1
   ADP + Propanoyl phosphate <-> ATP + Propionate  (cytosol)
   Genes: (WP_000095707.1 or WKA_RS11210 or WKA_RS07310) or (WKA_RS07310 or WP_001298325.1) or (WKA_RS07310 or WP_001298325.1)
   MetaNetX MNXR4375

12. Acetate Coenzyme A Ligase (ADP-Forming) (ACCOAL), EC 6.2.1.13
   ATP + Coenzyme A + Propionate -> ADP + hydrogenphosphate + Propanoyl-CoA  (cytosol)
   Genes: (WP_000078223.1 or WKA_RS02185) and (WKA_RS20755 or WP_000010237.1)
   MetaNetX MNXR95221

13. Acetyl Coenzyme A Synthase (Propionate) (ACS2), EC 6.2.1.17
   ATP + Coenzyme A + Propionate -> AMP + Propanoyl-CoA + Diphosphate  (cytosol)
   Genes: WP_000010237.1 or WKA_RS20755
   MetaNetX MNXR95222

14. 3-Hydroxypropionate Dehydrogenase (3HPPD), EC 1.1.1.59
   3-hydroxypropionate + Nicotinamide adenine dinucleotide <-> proton + 3-oxopropanoate + Nicotinamide adenine dinucleotide - reduced  (cytosol)
   Genes: WKA_RS15060
   MetaNetX MNXR161

15. 3-Oxopropanoate:NADP+ oxidoreductase (decarboxylating, CoA-acetylating) (MMSAD5)
   Coenzyme A + 3-oxopropanoate + Nicotinamide adenine dinucleotide phosphate <-> proton + Malonyl-CoA + Nicotinamide adenine dinucleotide phosphate - reduced  (cytosol)
   Genes: WKA_RS05775 or WP_001289179.1 or WP_000799949.1
   MetaNetX MNXR8994

16. Acetoacetyl Coenzyme A:Acetate Coa-Transferase (AACOAT), EC 6.2.1.16
   Acetoacetate + ATP + Coenzyme A -> Acetoacetyl-CoA + AMP + Diphosphate  (cytosol)
   Genes: (WKA_RS13950 or WP_001443143.1) and unknown gene
   Rhea 16120; KEGG R01357; MetaNetX MNXR95136